Membrane Lipid Metabolism in Actinomyces cardiffensis F0333
Subsystem of EMBL GEMs Actinomyces cardiffensis F0333, a genome-scale metabolic model of Actinomyces cardiffensis F0333. It holds 13 reactions and 1 gene.
The model file names no subsystems; reactions are grouped by the subsystem or pathway that their identifiers have in BiGG, VMH, KEGG or MetaCyc, so a group may be only a fragment of its pathway.

- 3-Oxododecanoyl-CoA + Coenzyme A → Acetyl-CoA + Decanoyl-CoA (n-C10:0CoA) in the cytosol. Acetyl-CoA C-acyltransferase (decanoyl-CoA) (r) (EC 2.3.1.9), no gene assigned.
- Acetyl-CoA + Hexanoyl-CoA (n-C6:0CoA) ⇌ 3-Oxooctanoyl-CoA + Coenzyme A in the cytosol. Acetyl-CoA C-acyltransferase (hexanoyl-CoA) (r) (EC 2.3.1.9), no gene assigned.
- 3-Oxooctanoyl-CoA + H+ + Nicotinamide adenine dinucleotide - reduced ⇌ (S)-3-Hydroxyoctanoyl-CoA + Nicotinamide adenine dinucleotide in the cytosol. 3-hydroxyacyl-CoA dehydrogenase (3-oxooctanoyl-CoA) (EC 1.1.1.35), no gene assigned.
- (S)-3-Hydroxyoctanoyl-CoA ⇌ H2O + Trans-Oct-2-enoyl-CoA in the cytosol. 3-hydroxyacyl-CoA dehydratase (3-hydroxyoctanoyl-CoA) (EC 4.2.1.74), no gene assigned.
- Flavin adenine dinucleotide oxidized + Octanoyl-CoA (n-C8:0CoA) ⇌ Flavin adenine dinucleotide reduced + Trans-Oct-2-enoyl-CoA in the cytosol. Acyl-CoA dehydrogenase (octanoyl-CoA) (EC 1.3.99.3), encoded by caiA.
- Acetyl-CoA + ATP + Bicarbonate → ADP + H+ + Malonyl-CoA + Phosphate in the cytosol. Acetyl-CoA carboxylase (EC 6.4.1.2), no gene assigned.
- Decanoyl-CoA (n-C10:0CoA) + Flavin adenine dinucleotide oxidized ⇌ Trans-Dec-2-enoyl-CoA + Flavin adenine dinucleotide reduced in the cytosol. Acyl-CoA dehydrogenase (decanoyl-CoA) (EC 1.3.99.3), encoded by caiA.
- Butanoyl-CoA + Flavin adenine dinucleotide oxidized ⇌ Crotonoyl-CoA + Flavin adenine dinucleotide reduced in the cytosol. Acyl-CoA dehydrogenase (butanoyl-CoA) (EC 1.3.99.3), encoded by caiA.
- Flavin adenine dinucleotide oxidized + Hexanoyl-CoA (n-C6:0CoA) ⇌ Flavin adenine dinucleotide reduced + Trans-Hex-2-enoyl-CoA in the cytosol. Acyl-CoA dehydrogenase (hexanoyl-CoA) (EC 1.3.99.3), encoded by caiA.
- Flavin adenine dinucleotide oxidized + Tetradecanoyl-CoA (n-C14:0CoA) ⇌ Flavin adenine dinucleotide reduced + Trans-Tetradec-2-enoyl-CoA in the cytosol. Acyl-CoA dehydrogenase (tetradecanoyl-CoA) (EC 1.3.99.3), encoded by caiA.
- Tetradecenoyl-CoA (n-C14:1CoA) ⇌ Trans-Tetradec-2-enoyl-CoA in the cytosol. 3-cis-2-trans-enoyl-CoA isomerase (EC 5.3.3.8), no gene assigned.
- Flavin adenine dinucleotide oxidized + Palmitoyl-CoA (n-C16:0CoA) ⇌ Flavin adenine dinucleotide reduced + Trans-Hexadec-2-enoyl-CoA in the cytosol. Acyl-CoA dehydrogenase (hexadecanoyl-CoA) (EC 1.3.99.3), encoded by caiA.
- Flavin adenine dinucleotide oxidized + Stearoyl-CoA (n-C18:0CoA) ⇌ Flavin adenine dinucleotide reduced + Trans-Octadec-2-enoyl-CoA in the cytosol. Acyl-CoA dehydrogenase (octadecanoyl-CoA), encoded by caiA.